Cardiolipin Biosynthesis CL(22:6(4Z,7Z,10Z,13Z,16Z,19Z)/20:5(5Z,8Z,11Z,14Z,17Z)/16:1(9Z)/22:5(7Z,10Z,13Z,16Z,19Z)) (SMP0252687)

Organism: Homo sapiens
Category: Metabolite Pathway / Metabolic

Description
Cardiolipin (CL) is an important component of the inner mitochondrial membrane where it constitutes about 20% of the total lipid composition. It is essential for the optimal function of numerous enzymes that are involved in mitochondrial energy metabolism (Wikipedia). Cardiolipin biosynthesis occurs mainly in the mitochondria, but there also exists an alternative synthesis route for CDP-diacylglycerol that takes place in the endoplasmic reticulum. This second route may supplement this pathway. All membrane-localized enzymes are coloured dark green in the image. First, dihydroxyacetone phosphate (or glycerone phosphate) from glycolysis is used by the cytosolic enzyme glycerol-3-phosphate dehydrogenase [NAD(+)] to synthesize sn-glycerol 3-phosphate. Second, the mitochondrial outer membrane enzyme glycerol-3-phosphate acyltransferase esterifies an acyl-group to the sn-1 position of sn-glycerol 3-phosphate to form 1-acyl-sn-glycerol 3-phosphate (lysophosphatidic acid or LPA). Third, the enzyme 1-acyl-sn-glycerol-3-phosphate acyltransferase converts LPA into phosphatidic acid (PA or 1,2-diacyl-sn-glycerol 3-phosphate) by esterifying an acyl-group to the sn-2 position of the glycerol backbone. PA is then transferred to the inner mitochondrial membrane to continue cardiolipin synthesis. Fourth, magnesium-dependent phosphatidate cytidylyltransferase catalyzes the conversion of PA into CDP-diacylglycerol. Fifth, CDP-diacylglycerol--glycerol-3-phosphate 3-phosphatidyltransferase synthesizes phosphatidylglycerophosphate (PGP). Sixth, phosphatidylglycerophosphatase and protein-tyrosine phosphatase dephosphorylates PGP to form phosphatidylglycerol (PG). Last, cardiolipin synthase catalyzes the synthesis of cardiolipin by transferring a phosphatidyl group from a second CDP-diacylglycerol to PG. It requires a divalent metal cation cofactor.

Proteins
Glycerol-3-phosphate dehydrogenase [NAD(+)], cytoplasmic (GPD1, P21695); 1-Acyl-sn-glycerol-3-phosphate acyltransferase epsilon (AGPAT5, Q9NUQ2); Phosphatidate cytidylyltransferase 2 (CDS2, O95674); CDP-diacylglycerol--glycerol-3-phosphate 3-phosphatidyltransferase, mitochondrial (PGS1, Q32NB8); Phosphatidylglycerophosphatase and protein-tyrosine phosphatase 1 (PTPMT1, Q8WUK0); Cardiolipin synthase (CRLS1, Q9UJA2); Glycerol-3-phosphate acyltransferase

Genes in the diagram
GPAM

Metabolites
CDP-DG(16:1(9Z)/22:5(7Z,10Z,13Z,16Z,19Z)); Coenzyme A; Cytidine monophosphate; Cytidine triphosphate; Dihydroxyacetone phosphate; Docosahexaenoyl-CoA; Eicosapentaenoyl-CoA; Glycerol 3-phosphate; Hydrogen Ion; LysoPA(22:6(4Z,7Z,10Z,13Z,16Z,19Z)/0:0); NAD; NADH; PA(22:6(4Z,7Z,10Z,13Z,16Z,19Z)/20:5(5Z,8Z,11Z,14Z,17Z)); PG(16:0/16:0); Phosphate; Pyrophosphate; Water

Reactions among these elements
1. Dihydroxyacetone phosphate + NADH => Glycerol 3-phosphate + NAD; enzyme: Glycerol-3-phosphate dehydrogenase [NAD(+)], cytoplasmic (GPD1)
2. Docosahexaenoyl-CoA + Glycerol 3-phosphate => Coenzyme A + LysoPA(22:6(4Z,7Z,10Z,13Z,16Z,19Z)/0:0); enzyme: Glycerol-3-phosphate acyltransferase (GPAM)

References
PMID 16678169, PMID 21173190, PMID 22409430, PMID 18238778, PMID 24549054, PMID 7772607, PMID 14702039, PMID 17974005